Intracellular demand in Synechococcus elongatus PCC 7942 = FACHB-805
Subsystem of iMS837_LA_annotated (SBGlab/GEM-Synechococcus-elongatus-PCC-7942-iMS837), a genome-scale metabolic model of Synechococcus elongatus PCC 7942 = FACHB-805. It holds 9 reactions.
The model file names no subsystems; reactions are grouped by the subsystem or pathway that their identifiers have in BiGG, VMH, KEGG or MetaCyc, so a group may be only a fragment of its pathway.

Boundary reactions, cytosol, leaves the system: Hydrogen; Dialurate; CO; 5-Deoxy-D-ribose; S-Adenosyl-4-methylthio-2-oxobutanoate; Photon energy loss (heat/fluorescence); Succinate; Acetate; (R)-Lactate.